Pathway: Biosynthesis of nucleotide sugars - Alloactinosynnema sp. L-07
KEGG pathway alo01250
Organism: Alloactinosynnema sp. L-07 (Prokaryotes > Bacteria > Actinomycetota > Alloactinosynnema)
The steps and any description are KEGG's general ones. This genome's genes are matched to them by orthology.
Class: Pathway map

## UDP-MurNAc biosynthesis, Fru-6P => UDP-MurNAc (module M00995, complete in this genome)
Step 1: D-Fructose 6-phosphate => D-Glucosamine 6-phosphate. L-Glutamine + D-Fructose 6-phosphate <=> L-Glutamate + D-Glucosamine 6-phosphate (R00768, EC 2.6.1.16). Catalysed by glutamine---fructose-6-phosphate transaminase (isomerizing): CRK56376, CRK59968, CRK61231.
Step 2: D-Glucosamine 6-phosphate => alpha-D-Glucosamine 1-phosphate. alpha-D-Glucosamine 1-phosphate <=> D-Glucosamine 6-phosphate (R02060, EC 5.4.2.10). Catalysed by phosphoglucosamine mutase: CRK59973.
Step 3: alpha-D-Glucosamine 1-phosphate => N-Acetyl-alpha-D-glucosamine 1-phosphate. Acetyl-CoA + alpha-D-Glucosamine 1-phosphate <=> CoA + N-Acetyl-alpha-D-glucosamine 1-phosphate (R05332, EC 2.3.1.157). Catalysed by bifunctional UDP-N-acetylglucosamine pyrophosphorylase / glucosamine-1-phosphate N-acetyltransferase: CRK61504.
Step 4: N-Acetyl-alpha-D-glucosamine 1-phosphate => UDP-N-acetyl-alpha-D-glucosamine. UTP + N-Acetyl-alpha-D-glucosamine 1-phosphate <=> Diphosphate + UDP-N-acetyl-alpha-D-glucosamine (R00416, EC 2.7.7.23). Catalysed by bifunctional UDP-N-acetylglucosamine pyrophosphorylase / glucosamine-1-phosphate N-acetyltransferase: CRK61504.
Step 5: UDP-N-acetyl-alpha-D-glucosamine => UDP-N-acetyl-3-(1-carboxyvinyl)-D-glucosamine. Phosphoenolpyruvate + UDP-N-acetyl-alpha-D-glucosamine <=> UDP-N-acetyl-3-(1-carboxyvinyl)-D-glucosamine + Orthophosphate (R00660, EC 2.5.1.7). Catalysed by UDP-N-acetylglucosamine 1-carboxyvinyltransferase: CRK59123.
Step 6: UDP-N-acetyl-3-(1-carboxyvinyl)-D-glucosamine => UDP-N-acetylmuramate. UDP-N-acetylmuramate + NAD+ <=> UDP-N-acetyl-3-(1-carboxyvinyl)-D-glucosamine + NADH + H+ (R03191, EC 1.3.1.98). Catalysed by UDP-N-acetylmuramate dehydrogenase: CRK60241. Alternatively: UDP-N-acetylmuramate + NADP+ <=> UDP-N-acetyl-3-(1-carboxyvinyl)-D-glucosamine + NADPH + H+ (R03192, EC 1.3.1.98). Catalysed by UDP-N-acetylmuramate dehydrogenase: CRK60241.

## GDP-Man biosynthesis, Fru-6P => GDP-Man (module M01000, complete in this genome)
Step 1: D-Fructose 6-phosphate <=> D-Mannose 6-phosphate. D-Mannose 6-phosphate <=> D-Fructose 6-phosphate (R00772, EC 5.3.1.8). Catalysed by mannose-6-phosphate isomerase: CRK59719; glucose/mannose-6-phosphate isomerase: CRK56709.
Step 2: D-Mannose 6-phosphate <=> D-Mannose 1-phosphate (R01818, EC 5.4.2.8). Catalysed by phosphomannomutase: CRK59722, CRK59817.
Step 3: D-Mannose 1-phosphate => GDP-mannose. GTP + D-Mannose 1-phosphate <=> Diphosphate + GDP-mannose (R00885, EC 2.7.7.13). Catalysed by mannose-1-phosphate guanylyltransferase: CRK59736.

## UDP-Gal biosynthesis, Gal => UDP-Gal (module M00554, complete in this genome)
Step 1: alpha-D-Galactose => alpha-D-Galactose 1-phosphate. ATP + alpha-D-Galactose <=> ADP + alpha-D-Galactose 1-phosphate (R01092, EC 2.7.1.6). Catalysed by galactokinase: CRK55790.
Step 2: alpha-D-Galactose 1-phosphate => UDP-alpha-D-galactose. UDP-glucose + alpha-D-Galactose 1-phosphate <=> D-Glucose 1-phosphate + UDP-alpha-D-galactose (R00955, EC 2.7.7.12). Catalysed by UDPglucose--hexose-1-phosphate uridylyltransferase: CRK61420.

## UDP-Galf biosynthesis, UDP-Glc => UDP-Galf (module M01004, complete in this genome)
Step 1: UDP-glucose <=> UDP-alpha-D-galactose (R00291, EC 5.1.3.2). Catalysed by UDP-glucose 4-epimerase: CRK55789, CRK60214, CRK60334, CRK60880.
Step 2: UDP-alpha-D-galactose <=> UDP-alpha-D-galactofuranose (R00505, EC 5.4.99.9). Catalysed by UDP-galactopyranose mutase: CRK60906.

## UDP-Glc biosynthesis, Glc => UDP-Glc (module M00549, partly present)
Step 1: alpha-D-Glucose => alpha-D-Glucose 6-phosphate. ATP + alpha-D-Glucose <=> ADP + alpha-D-Glucose 6-phosphate (R01786, EC 2.7.1.2). Catalysed by glucokinase: CRK55711, CRK56637, CRK57379, CRK60605. Alternatively: Polyphosphate + alpha-D-Glucose <=> Polyphosphate + alpha-D-Glucose 6-phosphate (R02189, EC 2.7.1.63). Catalysed by polyphosphate glucokinase: CRK55831.
Step 2: alpha-D-Glucose 6-phosphate => D-Glucose 1-phosphate. Reaction R00959. No gene is listed for this step.
Step 3: D-Glucose 1-phosphate => UDP-glucose. UTP + D-Glucose 1-phosphate <=> Diphosphate + UDP-glucose (R00289, EC 2.7.7.9). Catalysed by UTP--glucose-1-phosphate uridylyltransferase: CRK61439.

## dTDP-L-Rha biosynthesis, Glc-1P => dTDP-L-Rha (module M00793, partly present)
Step 1: D-Glucose 1-phosphate => dTDP-glucose. dTTP + D-Glucose 1-phosphate <=> Diphosphate + dTDP-glucose (R02328, EC 2.7.7.24). Catalysed by glucose-1-phosphate thymidylyltransferase: CRK59421, CRK60100.
Step 2: dTDP-glucose => dTDP-4-oxo-6-deoxy-D-glucose. dTDP-glucose <=> dTDP-4-oxo-6-deoxy-D-glucose + H2O (R06513, EC 4.2.1.46). Catalysed by dTDP-glucose 4,6-dehydratase: CRK59747.
Step 3: dTDP-4-oxo-6-deoxy-D-glucose => dTDP-4-dehydro-beta-L-rhamnose. Reaction R06514. No gene is listed for this step.
Step 4: dTDP-4-dehydro-beta-L-rhamnose => dTDP-L-rhamnose. dTDP-L-rhamnose + NADP+ <=> dTDP-4-dehydro-beta-L-rhamnose + NADPH + H+ (R02777, EC 1.1.1.133). Catalysed by dTDP-4-dehydrorhamnose reductase: CRK59746.

## dTDP-L-megosamine biosynthesis (module M00800, partly present)
Step 1: dTDP-4-oxo-6-deoxy-D-glucose => dTDP-3,4-dioxo-2,6-dideoxy-D-glucose. dTDP-4-oxo-6-deoxy-D-glucose <=> dTDP-3,4-dioxo-2,6-dideoxy-D-glucose + H2O (R05518, EC 4.2.1.159). Catalysed by dTDP-4-dehydro-6-deoxy-alpha-D-glucopyranose 2,3-dehydratase: CRK56087.
Step 2: dTDP-3,4-dioxo-2,6-dideoxy-D-glucose => dTDP-3-amino-2,3,6-trideoxy-4-keto-D-glucose. dTDP-3,4-dioxo-2,6-dideoxy-D-glucose + L-Glutamate <=> dTDP-3-amino-2,3,6-trideoxy-4-keto-D-glucose + 2-Oxoglutarate (R06631, EC 2.6.1.-). Catalysed by dTDP-3-amino-2,3,6-trideoxy-4-keto-D-glucose/dTDP-3-amino-3,4,6-trideoxy-alpha-D-glucose/dTDP-2,6-dideoxy-D-kanosamine transaminase: CRK56086.
Step 3: dTDP-3-amino-2,3,6-trideoxy-4-keto-D-glucose => dTDP-3-N,N-dimethylamino-2,3,6-trideoxy-4-keto-D-glucose. Reaction R11045. No gene is listed for this step.
Step 4: dTDP-3-N,N-dimethylamino-2,3,6-trideoxy-4-keto-D-glucose <=> dTDP-3-N,N-dimethylamino-4-oxo-2,3,6-trideoxy-L-allose (R11046, EC 5.1.3.-). Catalysed by 5-epimerase: CRK59671.
Step 5: dTDP-3-N,N-dimethylamino-4-oxo-2,3,6-trideoxy-L-allose => dTDP-L-megosamine. Reaction R11047. No gene is listed for this step.

## Further reactions
  dTDP-3-methyl-4-oxo-2,6-dideoxy-D-glucose <=> dTDP-3-methyl-4-oxo-2,6-dideoxy-L-allose (R08934, EC 5.1.3.-). Catalysed by 5-epimerase: CRK59671.
  dTDP-4-oxo-2,6-dideoxy-D-allose <=> dTDP-4-oxo-2,6-dideoxy-L-mannose (R06433, EC 5.1.3.-). Catalysed by 5-epimerase: CRK59671.
  UDP-N-acetyl-alpha-D-glucosamine => UDP-N-acetyl-2-amino-2-deoxy-D-glucuronate. UDP-N-acetyl-alpha-D-glucosamine + 2 NAD+ + H2O <=> UDP-N-acetyl-2-amino-2-deoxy-D-glucuronate + 2 NADH + 2 H+ (R00421, EC 1.1.1.136). Catalysed by UDP-N-acetyl-D-glucosamine dehydrogenase: CRK59503.
  UDP-2-acetamido-3-amino-2,3-dideoxy-alpha-D-glucuronate => UDP-2,3-diacetamido-2,3-dideoxy-alpha-D-glucuronate. Acetyl-CoA + UDP-2-acetamido-3-amino-2,3-dideoxy-alpha-D-glucuronate <=> CoA + UDP-2,3-diacetamido-2,3-dideoxy-alpha-D-glucuronate (R10100, EC 2.3.1.201). Catalysed by UDP-2-acetamido-3-amino-2,3-dideoxy-glucuronate N-acetyltransferase: CRK60328.
  GDP-4-dehydro-6-deoxy-D-mannose => GDP-4-amino-4,6-dideoxy-alpha-D-mannose. GDP-4-amino-4,6-dideoxy-alpha-D-mannose + 2-Oxoglutarate <=> GDP-4-dehydro-6-deoxy-D-mannose + L-Glutamate (R10460, EC 2.6.1.102). Catalysed by perosamine synthetase: CRK60879, CRK60884.
  dTDP-3-oxo-4,6-dideoxy-D-glucose => dTDP-3-amino-3,4,6-trideoxy-D-glucose. dTDP-3-oxo-4,6-dideoxy-D-glucose + L-Glutamate <=> dTDP-3-amino-3,4,6-trideoxy-D-glucose + 2-Oxoglutarate (R06426, EC 2.6.1.106). Catalysed by dTDP-3-amino-2,3,6-trideoxy-4-keto-D-glucose/dTDP-3-amino-3,4,6-trideoxy-alpha-D-glucose/dTDP-2,6-dideoxy-D-kanosamine transaminase: CRK56086.
  dTDP-3-oxo-2,6-dideoxy-D-glucose <=> dTDP-2,6-dideoxy-D-kanosamine (R08928). Catalysed by dTDP-3-amino-2,3,6-trideoxy-4-keto-D-glucose/dTDP-3-amino-3,4,6-trideoxy-alpha-D-glucose/dTDP-2,6-dideoxy-D-kanosamine transaminase: CRK56086.
  UDP-glucose => UDP-glucuronate. UDP-glucose + H2O + 2 NAD+ <=> UDP-glucuronate + 2 NADH + 2 H+ (R00286, EC 1.1.1.22). Catalysed by UDPglucose 6-dehydrogenase: CRK60311.
  UDP-N-acetyl-alpha-D-glucosamine <=> UDP-N-acetyl-D-mannosamine (R00420, EC 5.1.3.14). Catalysed by UDP-N-acetylglucosamine 2-epimerase (non-hydrolysing): CRK57413, CRK62176.
  dTDP-3-amino-2,3,6-trideoxy-4-keto-D-glucose => dTDP-3-amino-2,3,6-trideoxy-C-methyl-D-erythro-hexopyranos-4-ulose. dTDP-3-amino-2,3,6-trideoxy-4-keto-D-glucose + S-Adenosyl-L-methionine <=> dTDP-3-amino-2,3,6-trideoxy-C-methyl-D-erythro-hexopyranos-4-ulose + S-Adenosyl-L-homocysteine (R06627). Catalysed by methylation protein EvaC: CRK56083.
  dTDP-3-amino-2,3,6-trideoxy-C-methyl-D-erythro-hexopyranos-4-ulose <=> dTDP-L-4-oxovancosamine (R06628, EC 5.1.3.-). Catalysed by 5-epimerase: CRK59671.
  dTDP-3-amino-2,3,6-trideoxy-4-keto-D-glucose <=> dTDP-3-amino-4-oxo-2,3,6-trideoxy-L-allose (R11138). Catalysed by 5-epimerase: CRK59671.
  D-Glucose 1-phosphate => ADP-glucose. ATP + D-Glucose 1-phosphate <=> Diphosphate + ADP-glucose (R00948, EC 2.7.7.27). Catalysed by glucose-1-phosphate adenylyltransferase: CRK61710.
  dTDP-6-deoxy-beta-L-talose <=> dTDP-L-rhamnose (R10279, EC 5.1.3.25). Catalysed by dTDP-L-rhamnose 4-epimerase: CRK61431.
  alpha-D-Glucose 6-phosphate <=> D-Fructose 6-phosphate (R13199, EC 5.3.1.9). Catalysed by glucose-6-phosphate isomerase: CRK56331; glucose/mannose-6-phosphate isomerase: CRK56709.
  UDP-L-arabinose <=> UDP-L-arabinofuranose (R09009, EC 5.4.99.9). Catalysed by UDP-galactopyranose mutase: CRK60906.
  D-Fructose => D-Fructose 6-phosphate. ATP + D-Fructose <=> ADP + D-Fructose 6-phosphate (R00760, EC 2.7.1.4). Catalysed by fructokinase: CRK57463.

## Modules complete in this genome
  UDP-Gal biosynthesis, Gal => UDP-Gal (M00554)
  UDP-GlcNAc biosynthesis, prokaryotes, Fru-6P => UDP-GlcNAc (M00909)
  UDP-MurNAc biosynthesis, Fru-6P => UDP-MurNAc (M00995)
  UDP-Galf biosynthesis, UDP-Glc => UDP-Galf (M01004)
  GDP-Man biosynthesis, Fru-6P => GDP-Man (M01000)
